A KEGG organism pathway
Organism: Methanococcus maripaludis S2 (Prokaryotes > Archaea > Methanobacteriota > Methanococcus)
Genes are placed on KEGG's reference pathway by orthology. The organism may not use every step.

Reaction sequence 1:
1) L-Aspartate => 4-Phospho-L-aspartate. ATP + L-Aspartate <=> ADP + 4-Phospho-L-aspartate (R00480, EC 2.7.2.4). Catalysed by aspartate kinase: lysC (MMP1017).
2) 4-Phospho-L-aspartate => L-Aspartate 4-semialdehyde. L-Aspartate 4-semialdehyde + Orthophosphate + NADP+ <=> 4-Phospho-L-aspartate + NADPH + H+ (R02291, EC 1.2.1.11). Catalysed by aspartate-semialdehyde dehydrogenase: asd (MMP1391).
3) L-Aspartate 4-semialdehyde => (2S,4S)-4-Hydroxy-2,3,4,5-tetrahydrodipicolinate. L-Aspartate 4-semialdehyde + Pyruvate <=> (2S,4S)-4-Hydroxy-2,3,4,5-tetrahydrodipicolinate + H2O (R10147, EC 4.3.3.7). Catalysed by 4-hydroxy-tetrahydrodipicolinate synthase: dapA (MMP0576).
4) (2S,4S)-4-Hydroxy-2,3,4,5-tetrahydrodipicolinate => 2,3,4,5-Tetrahydrodipicolinate. 2,3,4,5-Tetrahydrodipicolinate + NAD+ + H2O <=> (2S,4S)-4-Hydroxy-2,3,4,5-tetrahydrodipicolinate + NADH + H+ (R04198, EC 1.17.1.8). Catalysed by 4-hydroxy-tetrahydrodipicolinate reductase: dapB (MMP0923). Alternatively: 2,3,4,5-Tetrahydrodipicolinate + NADP+ + H2O <=> (2S,4S)-4-Hydroxy-2,3,4,5-tetrahydrodipicolinate + NADPH + H+ (R04199, EC 1.17.1.8). Catalysed by 4-hydroxy-tetrahydrodipicolinate reductase: dapB.
5) 2,3,4,5-Tetrahydrodipicolinate <=> LL-2,6-Diaminoheptanedioate. LL-2,6-Diaminoheptanedioate + 2-Oxoglutarate <=> 2,3,4,5-Tetrahydrodipicolinate + L-Glutamate + H2O (R07613, EC 2.6.1.83). Catalysed by LL-diaminopimelate aminotransferase: MMP1527.
6) LL-2,6-Diaminoheptanedioate <=> meso-2,6-Diaminoheptanedioate (R02735, EC 5.1.1.7). Catalysed by diaminopimelate epimerase: dapF (MMP0917).
7) meso-2,6-Diaminoheptanedioate => L-Lysine. meso-2,6-Diaminoheptanedioate <=> L-Lysine + CO2 (R00451, EC 4.1.1.20). Catalysed by diaminopimelate decarboxylase: lysA (MMP1200).

Reaction sequence 2 (genes listed for only part of it):
1) L-Aspartate => 4-Phospho-L-aspartate. Reaction R00480 (lysC), as in step 1 of reaction sequence 1.
2) 4-Phospho-L-aspartate => L-Aspartate 4-semialdehyde. Reaction R02291 (asd), as in step 2 of reaction sequence 1.
3) L-Aspartate 4-semialdehyde => (2S,4S)-4-Hydroxy-2,3,4,5-tetrahydrodipicolinate. Reaction R10147 (dapA), as in step 3 of reaction sequence 1.
4) (2S,4S)-4-Hydroxy-2,3,4,5-tetrahydrodipicolinate => 2,3,4,5-Tetrahydrodipicolinate. Reaction R04198 (dapB), as in step 4 of reaction sequence 1. Alternatively: Reaction R04199 (dapB), as in step 4 of reaction sequence 1.
5) 2,3,4,5-Tetrahydrodipicolinate => N-Succinyl-2-L-amino-6-oxoheptanedioate. Reaction R04365. No gene is listed for this step.
6) N-Succinyl-2-L-amino-6-oxoheptanedioate <=> N-Succinyl-LL-2,6-diaminoheptanedioate. N-Succinyl-LL-2,6-diaminoheptanedioate + 2-Oxoglutarate <=> N-Succinyl-2-L-amino-6-oxoheptanedioate + L-Glutamate (R04475, EC 2.6.1.17). Catalysed by acetylornithine/N-succinyldiaminopimelate aminotransferase: MMP1101.
7) N-Succinyl-LL-2,6-diaminoheptanedioate => LL-2,6-Diaminoheptanedioate. N-Succinyl-LL-2,6-diaminoheptanedioate + H2O <=> Succinate + LL-2,6-Diaminoheptanedioate (R02734, EC 3.5.1.18). Catalysed by succinyl-diaminopimelate desuccinylase: dapE (MMP1398).
8) LL-2,6-Diaminoheptanedioate <=> meso-2,6-Diaminoheptanedioate. Reaction R02735 (dapF), as in step 6 of reaction sequence 1.
9) meso-2,6-Diaminoheptanedioate => L-Lysine. Reaction R00451 (lysA), as in step 7 of reaction sequence 1.

Further reactions:
2-Oxoglutarate + Acetyl-CoA => (R)-2-Hydroxybutane-1,2,4-tricarboxylate. Acetyl-CoA + H2O + 2-Oxoglutarate <=> (R)-2-Hydroxybutane-1,2,4-tricarboxylate + CoA (R00271, EC 2.3.3.14). Catalysed by methanogen homocitrate synthase: aksA (MMP0153).
(R)-2-Hydroxybutane-1,2,4-tricarboxylate <=> (Z)-But-1-ene-1,2,4-tricarboxylate. (R)-2-Hydroxybutane-1,2,4-tricarboxylate <=> (Z)-But-1-ene-1,2,4-tricarboxylate + H2O (R03444, EC 4.2.1.114). Catalysed by methanogen homoaconitase large subunit: MMP1480; methanogen homoaconitase small subunit: MMP0381.
(Z)-But-1-ene-1,2,4-tricarboxylate <=> Homoisocitrate. Homoisocitrate <=> (Z)-But-1-ene-1,2,4-tricarboxylate + H2O (R04371, EC 4.2.1.114). Catalysed by methanogen homoaconitase large subunit: MMP1480; methanogen homoaconitase small subunit: MMP0381.
Homoisocitrate <=> 2-Oxoadipate. Homoisocitrate + NAD+ <=> 2-Oxoadipate + CO2 + NADH + H+ (R01934, EC 1.1.1.87). Catalysed by methanogen homoisocitrate dehydrogenase: aksF (MMP0880).
2-Oxoadipate <=> L-2-Aminoadipate. L-2-Aminoadipate + 2-Oxoglutarate <=> 2-Oxoadipate + L-Glutamate (R01939, EC 2.6.1.39). Catalysed by 2-aminoadipate transaminase: MMP0096.
L-Homoserine <=> L-Aspartate 4-semialdehyde. L-Homoserine + NAD+ <=> L-Aspartate 4-semialdehyde + NADH + H+ (R01773, EC 1.1.1.3). Catalysed by homoserine dehydrogenase: hom (MMP1702).
L-Homoserine <=> L-Aspartate 4-semialdehyde. L-Homoserine + NADP+ <=> L-Aspartate 4-semialdehyde + NADPH + H+ (R01775, EC 1.1.1.3). Catalysed by homoserine dehydrogenase: hom.

Compounds on the reference map, across all species:
Acetyl-CoA; 2-Oxoglutarate; L-Lysine; L-Aspartate; L-Homoserine; 2-Oxoadipate; L-Aspartate 4-semialdehyde; N6-(L-1,3-Dicarboxypropyl)-L-lysine; LL-2,6-Diaminoheptanedioate; meso-2,6-Diaminoheptanedioate; L-2-Aminoadipate; (R)-2-Hydroxybutane-1,2,4-tricarboxylate; 4-Phospho-L-aspartate; L-2-Amino-6-oxoheptanedioate; 2,3,4,5-Tetrahydrodipicolinate; (Z)-But-1-ene-1,2,4-tricarboxylate; L-2-Aminoadipate 6-semialdehyde; N6-Acetyl-LL-2,6-diaminoheptanedioate; N-Succinyl-LL-2,6-diaminoheptanedioate; N-Succinyl-2-L-amino-6-oxoheptanedioate; UDP-N-acetylmuramoyl-L-alanyl-gamma-D-glutamyl-meso-2,6-diaminopimelate; UDP-N-acetylmuramoyl-L-alanyl-D-glutamyl-6-carboxy-L-lysyl-D-alanyl-D-alanine; alpha-Aminoadipoyl-S-acyl enzyme; N-Acetyl-L-2-amino-6-oxopimelate; L-2-Aminoadipate adenylate; Homoisocitrate; L-Pyrrolysine; LysW-gamma-L-alpha-aminoadipate; LysW-gamma-L-alpha-aminoadipyl 6-phosphate; LysW-gamma-L-alpha-aminoadipate 6-semialdehyde; LysW-gamma-L-lysine; (2S,4S)-4-Hydroxy-2,3,4,5-tetrahydrodipicolinate; (2R,3R)-3-Methylornithine; (2R,3R)-3-Methylornithinyl-N6-lysine; (2R,3R)-3-Methylglutamyl-5-semialdehyde-N6-lysine

The pathway described above: Lysine biosynthesis - Methanococcus maripaludis S2
KEGG pathway mmp00300
Class: Metabolism > Amino acid metabolism

Modules complete in this genome:
Lysine biosynthesis, DAP aminotransferase pathway, aspartate => lysine (M00527)
2-Oxocarboxylic acid chain extension, 2-oxoglutarate => 2-oxoadipate => 2-oxopimelate => 2-oxosuberate (M00608)

Related pathways:
Glycolysis / Gluconeogenesis; Citrate cycle (TCA cycle); Alanine, aspartate and glutamate metabolism; Glycine, serine and threonine metabolism; Lysine degradation; Pyruvate metabolism
